Urea cycle in Eggerthella lenta DSM 2243
Subsystem of AGORA2 Eggerthella lenta DSM 2243, a genome-scale metabolic model of Eggerthella lenta DSM 2243, version 2.01. It holds 5 reactions and 7 genes.

1. N-acetylglutamate synthase, EC 2.3.1.1
   Acetyl-CoA + L-glutamate -> N-acetyl-L-glutamate(2-) + Coenzyme A + proton  (cytosol)
   Genes: 479437.5.2417_19_1.peg or 479437.5.2417_19_1.peg or 479437.5.31_19_1.peg or 479437.5.31_19_1.peg

2. Acetylornithine deacetylase, reversible, EC 3.5.1.14, 3.5.1.16
   N(2)-acetyl-L-ornithine + Water <-> Acetate + Ornithine  (cytosol)
   Genes: 479437.5.2415.peg

3. ornithine carbamoyltransferase, EC 2.1.3.3
   Carbamoyl phosphate + Ornithine <-> L-citrulline + proton + hydrogenphosphate  (cytosol)
   Genes: 479437.5.2014_21.peg or 479437.5.2777_21.peg or 479437.5.436_21.peg

4. N-acetyl-g-glutamyl-phosphate reductase, EC 1.2.1.38
   2-acetamido-5-oxopentanoate + Nicotinamide adenine dinucleotide phosphate + hydrogenphosphate <-> N-acetyl-L-gamma-glutamyl phosphate(3-) + proton + Nicotinamide adenine dinucleotide phosphate - reduced  (cytosol)
   Genes: 479437.5.2416.peg

5. L-Glutamate 5-Semialdehyde Dehydratase (Spontaneous)
   L-Glutamate 5-semialdehyde -> 1-Pyrroline-5-carboxylate + Water + proton  (cytosol)

Genes: 479437.5.2417_19_1.peg, 479437.5.31_19_1.peg, 479437.5.2415.peg, 479437.5.2416.peg, 479437.5.2014_21.peg, 479437.5.2777_21.peg, 479437.5.436_21.peg